Phenylalanine metabolism in Enterococcus faecalis TX2141
Subsystem of AGORA2 Enterococcus faecalis TX2141, a genome-scale metabolic model of Enterococcus faecalis TX2141, version 2.01. It holds 13 reactions and 17 genes.

- D-Erythrose 4-phosphate + Water + Phosphoenolpyruvate → 2-Dehydro-3-deoxy-D-arabino-heptonate 7-phosphate + hydrogenphosphate in the cytosol. 3-deoxy-D-arabino-heptulosonate 7-phosphate synthetase (EC 4.1.2.15), encoded by unknown genes and HMPREF9495_RS11810.
- 2-Dehydro-3-deoxy-D-arabino-heptonate 7-phosphate → 3-Dehydroquinate + hydrogenphosphate in the cytosol. 3-dehydroquinate synthase (EC 4.2.3.4), encoded by WP_002369401.1 or HMPREF9495_RS11805.
- 3-Dehydroquinate → 3-Dehydroshikimate + Water in the cytosol. 3-dehydroquinate dehydratase, irreversible (EC 4.2.1.10), encoded by HMPREF9495_RS09415.
- 3-Dehydroshikimate + proton + Nicotinamide adenine dinucleotide phosphate - reduced ⇌ Nicotinamide adenine dinucleotide phosphate + Shikimate in the cytosol. shikimate dehydrogenase (EC 1.1.1.25), encoded by HMPREF9495_RS11815 or WP_002357585.1.
- ATP + Shikimate → ADP + proton + Shikimate 5-phosphate in the cytosol. shikimate kinase (EC 2.7.1.71), encoded by 749492.3.1627_1.peg.
- Phosphoenolpyruvate + Shikimate 5-phosphate ⇌ 5-O-(1-Carboxyvinyl)-3-phosphoshikimate + hydrogenphosphate in the cytosol. 3-phosphoshikimate 1-carboxyvinyltransferase (EC 2.5.1.19), encoded by 749492.3.1628.peg.
- 5-O-(1-Carboxyvinyl)-3-phosphoshikimate → chorismate + hydrogenphosphate in the cytosol. chorismate synthase (EC 4.2.3.5), encoded by 749492.3.1630.peg.
- chorismate → Prephenate in the cytosol. chorismate mutase (EC 5.4.99.5), encoded by 749492.3.175_10.peg or 749492.3.662_10.peg or 749492.3.799_10.peg.
- L-Arogenate + Oxaloacetate ⇌ L-aspartate + Prephenate in the cytosol. L-arogenate:2-oxoglutarate aminotransferase (EC 2.6.1.57), encoded by 749492.3.24_21.peg or 749492.3.2827_21.peg or 749492.3.380_21.peg.
- proton + Prephenate → Carbon dioxide + Water + keto-phenylpyruvate in the cytosol. prephenate dehydratase (EC 4.2.1.51), encoded by 749492.3.1626_13.peg.
- 2-Oxoglutarate + L-phenylalanine ⇌ L-glutamate + keto-phenylpyruvate in the cytosol. Phenylalanine Transaminase (EC 2.6.1.1, 2.6.1.42, 2.6.1.5, 2.6.1.57, 2.6.1.58, 2.6.1.9), encoded by 749492.3.24_21.peg or 749492.3.2827_21.peg or 749492.3.380_21.peg.
- proton + keto-phenylpyruvate → Carbon dioxide + phenylacetaldehyde in the cytosol. Phenylpyruvate decarboxylase, encoded by WP_002388895.1.
- trans-4-coumarate + proton ⇌ 4-Vinylphenol + Carbon dioxide in the cytosol. phenylacrylic acid decarboxylase, encoded by WP_002388895.1.

Genes: 749492.3.175_10.peg, 749492.3.662_10.peg, 749492.3.799_10.peg, 749492.3.1630.peg, HMPREF9495_RS11810, WP_002369401.1, HMPREF9495_RS11805, HMPREF9495_RS09415, 749492.3.24_21.peg, 749492.3.2827_21.peg, 749492.3.380_21.peg, WP_002388895.1, 749492.3.1626_13.peg, 749492.3.1628.peg, HMPREF9495_RS11815, WP_002357585.1, 749492.3.1627_1.peg